One subsystem of EMBL GEMs Bacillus thuringiensis serovar konkukian str 97 27, a genome-scale metabolic model of Bacillus thuringiensis serovar konkukian str 97 27: 6 reactions and 6 genes.
The model file names no subsystems; reactions are grouped by the subsystem or pathway that their identifiers have in BiGG, VMH, KEGG or MetaCyc, so a group may be only a fragment of its pathway.

- L-Alanine + H2O + Nicotinamide adenine dinucleotide => H+ + Nicotinamide adenine dinucleotide - reduced + Ammonium + Pyruvate in the cytosol. L-alanine dehydrogenase (EC 1.4.1.1), encoded by YP_034850.1 or YP_038672.1.
- 2-Oxoglutarate + L-Glutamine + 2 H+ + Ferredoxin (reduced form 4:2) => 2 L-Glutamate + Ferredoxin (oxidized form 4:2) in the cytosol. Glutamate synthase (Ferredoxin), encoded by YP_034791.1.
- N2-Acetyl-L-ornithine + L-Glutamate <=> N-Acetyl-L-glutamate + Ornithine in the cytosol. Ornithine transacetylase (EC 2.3.1.35), encoded by YP_034962.1 or YP_038197.1.
- ATP + Coenzyme A + Indole 3 acetate => AMP + Diphosphate + S-2-(indol-3-yl)acetyl-CoA in the cytosol. Phenylacetate-CoA ligase (indoleacetate), encoded by YP_037322.1.
- Glyceraldehyde 3-phosphate + L-Glutamine + Alpha-D-Ribose 5-phosphate => L-Glutamate + H+ + 3 H2O + Phosphate + Pyridoxal 5'-phosphate in the cytosol. Pyridoxal-5-phosphate synthase, no gene assigned.
- L-Homoserine + O-Phospho-L-serine => O-Phospho-L-homoserine + L-Serine in the cytosol. Phosphoserine:homoserine phosphotransferase, no gene assigned.

Genes: YP_034850.1, YP_038672.1, YP_034791.1, YP_034962.1, YP_038197.1, YP_037322.1

Subsystem: Amino Acid Metabolism